AGORA2 Escherichia coli KTE194: Vitamin A metabolism
Organism: Escherichia coli KTE194
4 reactions and 13 genes.

reaction | equation | compartment | EC | gene rule | PMID
RDH1: Retinol Dehydrogenase (All-Trans) | NAD+ + All-trans-Retinol ⇌ H+ + NADH + All-trans-Retinal | cytosol | 1.1.1.1, 1.1.1.105 | A13Y_RS03260 or A13Y_RS14180 or WP_001058819.1 or A13Y_RS20165 or A13Y_RS15020 or A13Y_RS18730 or WP_000737378.1 or WP_000234751.1 or A13Y_RS01640 or A13Y_RS22475 | -
RETI1: Retinol Isomerase (11-Cis) | All-trans-Retinol ⇌ 11-cis-retinol | cytosol | 5.2.1.7 | WP_001216325.1 | -
HMR_6671: Long-Chain-Alcohol O-Fatty-Acyltransferase | Palmitoyl-CoA (n-C16:0CoA) + 11-cis-retinol ⇌ 11-Cis-Retinyl-Palmitate + CoA | cytosol | 2.3.1.75, 2.3.1.76, 2.3.1.135 | A13Y_RS10060 or WP_000086709.1 | -
RTNLAT: Acyl-CoA:retinol O-acyltransferase | Acyl coenzyme A + All-trans-Retinol ⇌ Retinyl Ester + CoA + H+ | cytosol | - | WP_000086709.1 or A13Y_RS10060 | -

Genes: A13Y_RS10060, WP_000086709.1, A13Y_RS03260, A13Y_RS14180, WP_001058819.1, A13Y_RS20165, A13Y_RS15020, A13Y_RS18730, WP_000737378.1, WP_000234751.1, A13Y_RS01640, A13Y_RS22475, WP_001216325.1